# Lysine degradation - Nitrosomonas sp. Is79A3
KEGG pathway nii00310
Organism: Nitrosomonas sp. Is79A3 (Prokaryotes > Bacteria > Betaproteobacteria > Nitrosomonas)
The steps and any description are KEGG's general ones. This genome's genes are matched to them by orthology.
Only part of this genome's gene assignments is listed here.
Class: Metabolism > Amino acid metabolism

Reactions
  5-Oxopentanoate <=> Glutarate. 5-Oxopentanoate + NAD+ + H2O <=> Glutarate + NADH + H+ (R02401, EC 1.2.1.20). Catalysed by succinate-semialdehyde dehydrogenase / glutarate-semialdehyde dehydrogenase: Nit79A3_1735.
  Acetoacetyl-CoA => Acetyl-CoA. 2 Acetyl-CoA <=> CoA + Acetoacetyl-CoA (R00238, EC 2.3.1.9). Catalysed by acetyl-CoA C-acetyltransferase: Nit79A3_0365.
  [Dihydrolipoyllysine-residue succinyltransferase] S-glutaryldihydrolipoyllysine => Glutaryl-CoA. Glutaryl-CoA + Enzyme N6-(dihydrolipoyl)lysine <=> CoA + [Dihydrolipoyllysine-residue succinyltransferase] S-glutaryldihydrolipoyllysine (R02571, EC 2.3.1.61). Catalysed by 2-oxoglutarate dehydrogenase E2 component (dihydrolipoamide succinyltransferase): Nit79A3_0849.
  Enzyme N6-(dihydrolipoyl)lysine => Enzyme N6-(lipoyl)lysine. Enzyme N6-(dihydrolipoyl)lysine + NAD+ <=> Enzyme N6-(lipoyl)lysine + NADH + H+ (R07618, EC 1.8.1.4). Catalysed by dihydrolipoyl dehydrogenase: Nit79A3_1949, Nit79A3_3046, Nit79A3_3071.
  D-Lysine <=> 6-Amino-2-oxohexanoate. D-Lysine + 2-Oxo acid <=> 6-Amino-2-oxohexanoate + D-Amino acid (R02851, EC 2.6.1.21). Catalysed by D-alanine transaminase: Nit79A3_2238.
